Pentose phosphate pathway in Streptococcus thermophilus JIM 8232
Subsystem of EMBL GEMs Streptococcus thermophilus JIM 8232, a genome-scale metabolic model of Streptococcus thermophilus JIM 8232. It holds 5 reactions and 4 genes.
The model file names no subsystems; reactions are grouped by the subsystem or pathway that their identifiers have in BiGG, VMH, KEGG or MetaCyc, so a group may be only a fragment of its pathway.

1. Glucose 6 phosphate isomerase, EC 5.3.1.9
   D-Glucose 6-phosphate ⇌ Beta D glucose 6 phosphate  (cytosol)
   Genes: WP_014621107.1

2. Ribose-5-phosphate isomerase, EC 5.3.1.6
   Alpha-D-Ribose 5-phosphate ⇌ D-Ribulose 5-phosphate  (cytosol)
   Genes: rpiA [WP_002950867_1]

3. Ribulose 5-phosphate 3-epimerase, EC 5.1.3.1
   D-Ribulose 5-phosphate ⇌ D-Xylulose 5-phosphate  (cytosol)
   Genes: rpe [WP_002946609_1]

4. Transketolase, EC 2.2.1.1
   Alpha-D-Ribose 5-phosphate + D-Xylulose 5-phosphate ⇌ Glyceraldehyde 3-phosphate + Sedoheptulose 7-phosphate  (cytosol)
   Genes: WP_011680734.1

5. Transketolase, EC 2.2.1.1
   D-Erythrose 4-phosphate + D-Xylulose 5-phosphate ⇌ D-Fructose 6-phosphate + Glyceraldehyde 3-phosphate  (cytosol)
   Genes: WP_011680734.1

Genes: WP_014621107.1, rpe, rpiA, WP_011680734.1